Cardiolipin Biosynthesis CL(14:1(11Z)/15:0/16:1(11Z)/27:1(9Z)) (SMP0008905, PW009763)

Organism: Saccharomyces cerevisiae
Category: Metabolite Pathway / Metabolic

Description
The biosynthesis of cardiolipin (CL) begins in the endoplasmic reticulum. Glycerone phosphate interacts with an NADPH resulting in the release of NADP and glycerol 3-phosphate. Glycerol 3-phosphate reacts with glycerol-3-phosphate O-acyltransferase resulting in the release of 1-acyl-sn-glycerol 3-phosphate (lysophosphatidic acid or LysoPA). The resulting compound reacts with an acyl-CoA via lysophosphatidate acyltransferase, resulting in the release of a phosphatidic acid (PA or 1,2-diacyl-sn-glycerol 3-phosphate). Phosphatidic acid is transported to the mitochondrial outer membrane. Once in, it gets transported into the mitochondrial inner membrane. The phosphatidic acid reacts with cytidine triphosphate through a phosphatidate cytidyltransferase resulting in the release of a CDP-diacylglycerol (CDP-DG). The resulting compound reacts with a glycerol 3-phosphate through a CDP-diacylglycerol-glycerol-3-phosphate 3-phosphatidyltransferase resulting in the release of cytidine monophosphate and phosphatidylglycerophosphate (PGP). PGP reacts with phosphatidylglycerophosphatase GEP4 resulting in the release of phosphatidylglycerol (PG). PG reacts with a CDP-DG through a cardiolipin synthase resulting in the release of CL and cytidine monophosphate. Cardiolipin remodelling begins with the removal of an acyl chain to form 1-monolysocardiolipin (1-MLCL) via the lipase Cld1p. This is followed by the enzyme Taz1p transferring an acyl chain from a phospholipid (e.g. phosphatidylcholine) to reform cardiolipin.

Proteins
Glycerol-3-phosphate O-acyltransferase 2 (GPT2, P36148); Glycerol-3-phosphate O-acyltransferase 1 (SCT1, P32784); acyl-CoA:lyso-phospholipid acyltransferase (ALE1, Q08548); Probable 1-acyl-sn-glycerol-3-phosphate acyltransferase (SLC1, P33333); Lipase 4 (TGL4, P36165); Lysophosphatidic acid:oleoyl-CoA acyltransferase 1 (LOA1, Q06508); Lipase 5 (TGL5, Q12043); CDP-diacylglycerol--glycerol-3-phosphate 3-phosphatidyltransferase (PGS1, P25578); Phosphatidate cytidylyltransferase, mitochondrial (TAM41, P53230); Phosphatidylglycerophosphatase GEP4, mitochondrial (GEP4, P38812); Protein UPS1, mitochondrial (UPS1, Q05776); Mitochondrial distribution and morphology protein 34 (MDM34, P53083); Phosphatidate cytidylyltransferase (CDS1, P38221); Mitochondrial distribution and morphology protein 35 (MDM35, O60200); Maintenance of mitochondrial morphology protein 1 (MMM1, P41800); Mitochondrial distribution and morphology protein 10 (MDM10, P18409); Mitochondrial distribution and morphology protein 12 (MDM12, Q92328); Cardiolipin synthase (CMP-forming) (CRD1, Q07560); lipase Cldp1 (CENPK1137D_3078, N1P9W4); transacylase Taz1p (CENPK1137D_1833, N1NWI7)

Metabolites
(2E)-Hexadecenoyl-CoA; 1-MLCL(0:0/16:0/16:0/16:0); 1-palmitoylglycerol 3-phosphate; 2-MLCL(16:0/16:0/16:0/0:0); CDP-DG(14:1(11Z)/15:0); CDP-DG(16:1(11Z)/27:1(9Z)); CL(14:1(11Z)/15:0/16:1(11Z)/27:1(9Z)); Coenzyme A; Cytidine monophosphate; Cytidine triphosphate; Glycerol 3-phosphate; Glycerone phosphate; Hydrogen Ion; NADP; NADPH; PA(14:1(11Z)/15:0); PG(16:0/16:0); PGP(16:0/16:0); Palmityl-CoA; Phosphate; Pyrophosphate; Water

Reactions
1. Hydrogen Ion + Glycerone phosphate + NADPH => NADP + Glycerol 3-phosphate
2. (2E)-Hexadecenoyl-CoA + Glycerol 3-phosphate => Coenzyme A + 1-palmitoylglycerol 3-phosphate; catalyst: Glycerol-3-phosphate O-acyltransferase (GPT2, SCT1)
3. Palmityl-CoA + 1-palmitoylglycerol 3-phosphate => Coenzyme A + PA(14:1(11Z)/15:0); catalyst: oleoyl-CoA: lysophosphatidate acyltransferase (LOA1, ALE1, TGL4, SLC1, TGL5)
4. Transport: PA(14:1(11Z)/15:0) [Mitochondrial Outer Membrane] => PA(14:1(11Z)/15:0) [Inner Membrane]; transporter: Ups1/Mdm35p heterodimer (UPS1, MDM35)
5. Transport: PA(14:1(11Z)/15:0) [Endoplasmic Reticulum] => PA(14:1(11Z)/15:0) [Mitochondrial Outer Membrane]; transporter: ERMES COMPLEX (MMM1, MDM12, MDM10, MDM34)
6. Cytidine triphosphate + Hydrogen Ion + PA(14:1(11Z)/15:0) => CDP-DG(14:1(11Z)/15:0) + Pyrophosphate; catalyst: Phosphatidate cytidylyltransferase (CDS1, TAM41); EC 2.7.7.41
7. CDP-DG(14:1(11Z)/15:0) + Glycerol 3-phosphate => Cytidine monophosphate + PGP(16:0/16:0) + Hydrogen Ion; catalyst: CDP-diacylglycerol--glycerol-3-phosphate 3-phosphatidyltransferase (PGS1); EC 2.7.8.5
8. Water + PGP(16:0/16:0) => PG(16:0/16:0) + Phosphate; catalyst: Phosphatidylglycerophosphatase GEP4, mitochondrial (GEP4); EC 3.1.3.27
9. PG(16:0/16:0) + CDP-DG(16:1(11Z)/27:1(9Z)) => Cytidine monophosphate + CL(14:1(11Z)/15:0/16:1(11Z)/27:1(9Z)) + Hydrogen Ion; catalyst: Cardiolipin synthase (CMP-forming) (CRD1); EC 2.7.8.41
10. CL(14:1(11Z)/15:0/16:1(11Z)/27:1(9Z)) => CL(14:1(11Z)/15:0/16:1(11Z)/27:1(9Z)) (the change is not specified)
11. CL(14:1(11Z)/15:0/16:1(11Z)/27:1(9Z)) => 1-MLCL(0:0/16:0/16:0/16:0); catalyst: lipase Cldp1 (CENPK1137D_3078)
12. 1-MLCL(0:0/16:0/16:0/16:0) => 2-MLCL(16:0/16:0/16:0/0:0)
13. 2-MLCL(16:0/16:0/16:0/0:0) => 2-MLCL(16:0/16:0/16:0/0:0) (the change is not specified)
14. 2-MLCL(16:0/16:0/16:0/0:0) => CL(14:1(11Z)/15:0/16:1(11Z)/27:1(9Z)); catalyst: transacylase Taz1p (CENPK1137D_1833)

References
PMID 8196651, PMID 7961476, PMID 15210723, PMID 7476212, PMID 8789261, PMID 9169874, PMID 11544256, PMID 8196765, PMID 24374639, PMID 7608137, PMID 1332308, PMID 8972579, PMID 8203164